One subsystem of KBase model GCF_001499615.1, a genome-scale metabolic model of Acetobacter senegalensis: 12 reactions and 9 genes.
The model file names no subsystems; reactions are grouped by the subsystem or pathway that their identifiers have in BiGG, VMH, KEGG or MetaCyc, so a group may be only a fragment of its pathway.

1. N-Ribosylnicotinamide:orthophosphate ribosyltransferase, EC 2.4.2.1
   Phosphate + N-Ribosylnicotinamide <-> H+ + Nicotinamide + Ribose 1-phosphate  (cytosol)
   Genes: ASN_RS10360

2. Nicotinamide amidohydrolase, EC 3.5.1.19, 3.5.1.4
   H2O + Nicotinamide -> NH3 + Niacin  (cytosol)
   Genes: ASN_RS04100

3. Nicotinate D-ribonucleoside:orthophosphate ribosyltransferase, EC 2.4.2.1
   Phosphate + Nicotinate D-ribonucleoside <-> H+ + Niacin + Ribose 1-phosphate  (cytosol)
   Genes: ASN_RS10360

4. Nicotinate D-ribonucleotide:diphosphate phosphoribosyltransferase, EC 2.4.2.11
   PPi + Nicotinate ribonucleotide <-> PRPP + Niacin  (cytosol)
   Genes: ASN_RS02530

5. Nicotinate-nucleotide:pyrophosphate phosphoribosyltransferase (carboxylating), EC 2.4.2.19
   H+ + PRPP + Quinolinate -> CO2 + PPi + Nicotinate ribonucleotide  (cytosol)
   Genes: nadC [ASN_RS06550]

6. ATP:nicotinamide-nucleotide adenylyltransferase, EC 2.7.7.1, 2.7.7.18
   ATP + Nicotinate ribonucleotide <-> PPi + Deamido-NAD  (cytosol)
   Genes: ASN_RS09100

7. Deamido-NAD+:L-glutamine amido-ligase (AMP-forming), EC 6.3.5.1
   H2O + ATP + L-Glutamine + Deamido-NAD -> NAD + PPi + AMP + L-Glutamate + 2 H+  (cytosol)
   Genes: ASN_RS07220

8. deamido-NAD+:ammonia ligase (AMP-forming), EC 6.3.1.5, 6.3.5.1
   ATP + NH3 + Deamido-NAD -> NAD + PPi + AMP + 2 H+  (cytosol)
   Genes: ASN_RS07220

9. NADPH:NAD+ oxidoreductase (B-specific), EC 1.6.1.1, 1.6.1.2, 1.6.1.3
   NAD + NADPH <-> NADH + NADP  (cytosol)
   Genes: sthA [ASN_RS13670]

10. ATP:NAD+ 2'-phosphotransferase, EC 2.7.1.23
   ATP + NAD <-> NADP + ADP + H+  (cytosol)
   Genes: ASN_RS02895

11. L-aspartate:NAD+ oxidoreductase (deaminating), EC 1.4.1.21
   NAD + L-Aspartate -> NADH + 2 H+ + Iminoaspartate  (cytosol)

12. glycerone phosphate:iminosuccinate alkyltransferase (cyclizing), EC 2.5.1.72
   Glycerone-phosphate + Iminoaspartate -> 2 H2O + Phosphate + Quinolinate  (cytosol)
   Genes: nadA [ASN_RS06555]

Subsystem: Nicotinate and nicotinamide metabolism